KBase model GCF_000612485.1: Lysine degradation
Organism: Bordetella holmesii ATCC 51541
3 reactions and 9 genes.
The model file names no subsystems; reactions are grouped by the subsystem or pathway that their identifiers have in BiGG, VMH, KEGG or MetaCyc, so a group may be only a fragment of its pathway.

- L-Lysine + H+ → CO2 + Cadaverine in the cytosol. L-lysine carboxy-lyase (cadaverine-forming) (EC 4.1.1.18), encoded by D560_RS01705.
- 2-Oxo-6-aminocaproate → H2O + H+ + delta1-Piperideine-2-carboxylate in the cytosol. 6-Amino-2-oxohexanoate cyclation, no gene assigned.
- NADH + H+ + Crotonyl-CoA → NAD + Butyryl-CoA in the cytosol. Butanoyl-CoA:(acceptor) 2,3-oxidoreductase (EC 1.3.1.44, 1.3.8.1), encoded by D560_RS14355 or (D560_RS07570 and D560_RS00620 and D560_RS12695 and D560_RS08855 and D560_RS15840 and D560_RS01910 and D560_RS08080).

Genes: D560_RS01705, D560_RS14355, D560_RS07570, D560_RS00620, D560_RS12695, D560_RS08855, D560_RS15840, D560_RS01910, D560_RS08080